Path2Models BMID000000140481: alpha-Linolenic acid metabolism
Organism: Xanthobacter autotrophicus (strain ATCC BAA-1158 / Py2)
6 reactions and 20 genes.
The model assigns no subsystems; reactions are grouped by the KEGG pathway of their KEGG reaction, so a group may be only a fragment of its pathway. Arrows are two-way because the pipeline did not curate directions.

reaction | equation | compartment | EC | gene rule | PMID
R07899 | CoA + OPC4-3-ketoacyl-CoA ⇌ acetyl-CoA(4-) + jasmonoyl-CoA | intracellular | 2.3.1.16 | Xaut_0625 or Xaut_0916 or Xaut_4443 or MetaCyc_GHS6_910_MONOMER or MetaCyc_GHS6_629_MONOMER or MetaCyc_GHS6_926_MONOMER or MetaCyc_GHS6_1135_MONOMER or MetaCyc_GHS6_4500_MONOMER | -
R07895 | CoA + OPC6-3-ketoacyl-CoA ⇌ acetyl-CoA(4-) + OPC4-CoA | intracellular | 2.3.1.16 | Xaut_0625 or Xaut_0916 or Xaut_4443 or MetaCyc_GHS6_910_MONOMER or MetaCyc_GHS6_629_MONOMER or MetaCyc_GHS6_926_MONOMER or MetaCyc_GHS6_1135_MONOMER or MetaCyc_GHS6_4500_MONOMER | -
R07891 | CoA + OPC8-3-ketoacyl-CoA ⇌ acetyl-CoA(4-) + OPC6-CoA | intracellular | 2.3.1.16 | Xaut_0625 or Xaut_0916 or Xaut_4443 or MetaCyc_GHS6_910_MONOMER or MetaCyc_GHS6_629_MONOMER or MetaCyc_GHS6_926_MONOMER or MetaCyc_GHS6_1135_MONOMER or MetaCyc_GHS6_4500_MONOMER | -
R07897 | H2O + OPC4-trans-2-enoyl-CoA ⇌ OPC4-3-hydroxyacyl-CoA | intracellular | 4.2.1.17, 4.2.1.74 | MetaCyc_GHS6_908_MONOMER or MetaCyc_GHS6_912_MONOMER or MetaCyc_GHS6_918_MONOMER or MetaCyc_GHS6_1415_MONOMER or MetaCyc_GHS6_1715_MONOMER or MetaCyc_GHS6_1873_MONOMER or MetaCyc_GHS6_2511_MONOMER or MetaCyc_GHS6_2963_MONOMER or MetaCyc_GHS6_3340_MONOMER or MetaCyc_GHS6_3384_MONOMER or MetaCyc_GHS6_4350_MONOMER or MetaCyc_GHS6_4396_MONOMER | -
R07889 | H2O + OPC8-trans-2-enoyl-CoA ⇌ OPC8-3-hydroxyacyl-CoA | intracellular | 4.2.1.17, 4.2.1.74 | MetaCyc_GHS6_908_MONOMER or MetaCyc_GHS6_912_MONOMER or MetaCyc_GHS6_918_MONOMER or MetaCyc_GHS6_1415_MONOMER or MetaCyc_GHS6_1715_MONOMER or MetaCyc_GHS6_1873_MONOMER or MetaCyc_GHS6_2511_MONOMER or MetaCyc_GHS6_2963_MONOMER or MetaCyc_GHS6_3340_MONOMER or MetaCyc_GHS6_3384_MONOMER or MetaCyc_GHS6_4350_MONOMER or MetaCyc_GHS6_4396_MONOMER | -
R07893 | H2O + OPC6-trans-2-enoyl-CoA ⇌ OPC6-3-hydroxyacyl-CoA | intracellular | 4.2.1.17, 4.2.1.74 | MetaCyc_GHS6_908_MONOMER or MetaCyc_GHS6_912_MONOMER or MetaCyc_GHS6_918_MONOMER or MetaCyc_GHS6_1415_MONOMER or MetaCyc_GHS6_1715_MONOMER or MetaCyc_GHS6_1873_MONOMER or MetaCyc_GHS6_2511_MONOMER or MetaCyc_GHS6_2963_MONOMER or MetaCyc_GHS6_3340_MONOMER or MetaCyc_GHS6_3384_MONOMER or MetaCyc_GHS6_4350_MONOMER or MetaCyc_GHS6_4396_MONOMER | -

Genes: Xaut_0625, Xaut_0916, Xaut_4443, MetaCyc_GHS6_910_MONOMER, MetaCyc_GHS6_629_MONOMER, MetaCyc_GHS6_926_MONOMER, MetaCyc_GHS6_1135_MONOMER, MetaCyc_GHS6_4500_MONOMER, MetaCyc_GHS6_908_MONOMER, MetaCyc_GHS6_912_MONOMER, MetaCyc_GHS6_918_MONOMER, MetaCyc_GHS6_1415_MONOMER, MetaCyc_GHS6_1715_MONOMER, MetaCyc_GHS6_1873_MONOMER, MetaCyc_GHS6_2511_MONOMER, MetaCyc_GHS6_2963_MONOMER, MetaCyc_GHS6_3340_MONOMER, MetaCyc_GHS6_3384_MONOMER, MetaCyc_GHS6_4350_MONOMER, MetaCyc_GHS6_4396_MONOMER